# De Novo Triacylglycerol Biosynthesis TG(10:0/20:0/22:0) (SMP0026840, PW027715)

Organism: Homo sapiens
Category: Metabolic

## Description
A triglyceride (TG, triacylglycerol, TAG, or triacylglyceride) is an ester derived from glycerol and three fatty acids. Triglycerides are the main constituents of body fat in humans and other animals, as well as vegetable fat. They are also present in the blood to enable the bidirectional transference of adipose fat and blood glucose from the liver, and are a major component of human skin oils. (Wikipedia) De novo biosynthesis of triglycerides is also known as the phosphatidic acid pathway, and it is mainly associated with the liver and adipose tissue. All membrane-localized enzymes are coloured dark green in the image. First, dihydroxyacetone phosphate (or glycerone phosphate) from glycolysis is used by the cytosolic enzyme glycerol-3-phosphate dehydrogenase [NAD(+)] to synthesize sn-glycerol 3-phosphate. Second, the mitochondrial outer membrane enzyme glycerol-3-phosphate acyltransferase esterifies an acyl-group to the sn-1 position of sn-glycerol 3-phosphate to form 1-acyl-sn-glycerol 3-phosphate (lysophosphatidic acid or LPA). The next three steps are localized to the endoplasmic reticulum membrane. The enzyme 1-acyl-sn-glycerol-3-phosphate acyltransferase converts LPA into phosphatidic acid (1,2-diacyl-sn-glycerol 3-phosphate) by esterifying an acyl-group to the sn-2 position of the glycerol backbone. Next, magnesium-dependent phosphatidate phosphatase catalyzes the conversion of phosphatidic acid into diacylglycerol. Last, the enzyme diacylglycerol O-acyltransferase synthesizes triacylglycerol from diacylglycerol and a fatty acyl-CoA.

## Proteins
Glycerol-3-phosphate acyltransferase 1, mitochondrial (GPAM, Q9HCL2); Glycerol-3-phosphate dehydrogenase [NAD(+)], cytoplasmic (GPD1, P21695); 1-acyl-sn-glycerol-3-phosphate acyltransferase alpha (AGPAT1, Q99943); Diacylglycerol O-acyltransferase 1 (DGAT1, O75907); Phosphatidate phosphatase LPIN1 (LPIN1, Q14693)

## Metabolites
Coenzyme A; DG(10:0/20:0/0:0); Decanoyl-CoA; Dihydroxyacetone phosphate; Docosanoyl-CoA; Eicosanoyl-CoA; Glycerol 3-phosphate; Hydrogen Ion; LPA(10:0/0:0); NAD; NADH; PA(10:0/20:0); Phosphate; TG(10:0/20:0/22:0); Water

## Reactions
1. NADH + Dihydroxyacetone phosphate + Hydrogen Ion => NAD + Glycerol 3-phosphate; enzyme: Glycerol-3-phosphate dehydrogenase [NAD(+)], cytoplasmic (GPD1)
2. Decanoyl-CoA + Glycerol 3-phosphate => Coenzyme A + LPA(10:0/0:0); enzyme: Glycerol-3-phosphate acyltransferase 1, mitochondrial (GPAM)
3. Eicosanoyl-CoA + LPA(10:0/0:0) => Coenzyme A + PA(10:0/20:0); enzyme: 1-acyl-sn-glycerol-3-phosphate acyltransferase alpha (AGPAT1)
4. Water + PA(10:0/20:0) => DG(10:0/20:0/0:0) + Phosphate; enzyme: Phosphatidate phosphatase LPIN1 (LPIN1)
5. DG(10:0/20:0/0:0) + Docosanoyl-CoA => Coenzyme A + TG(10:0/20:0/22:0); enzyme: Diacylglycerol O-acyltransferase 1 (DGAT1)

## Linked pathways
Glycolysis via Dihydroxyacetone phosphate

## References
PMID 18238778, PMID 21873652, PMID 16214399, PMID 8944226, PMID 24549054, PMID 7772607, PMID 14702039, PMID 17974005